Pathway: Fructose and mannose metabolism - Rhodococcus opacus B4
KEGG pathway rop00051
Organism: Rhodococcus opacus B4 (Prokaryotes > Bacteria > Actinomycetota > Rhodococcus)
Genes are placed on KEGG's reference pathway by orthology. The organism may not use every step.
Class: Metabolism > Carbohydrate metabolism

GDP-Man biosynthesis, Fru-6P => GDP-Man (module M01000, complete in this genome):
(1) D-Fructose 6-phosphate <=> D-Mannose 6-phosphate. D-Mannose 6-phosphate <=> D-Fructose 6-phosphate (R00772, EC 5.3.1.8). Catalysed by mannose-6-phosphate isomerase: manA (ROP_63800).
(2) D-Mannose 6-phosphate <=> D-Mannose 1-phosphate (R01818, EC 5.4.2.8). Catalysed by phosphomannomutase: manB (ROP_63780), ROP_63170.
(3) D-Mannose 1-phosphate => GDP-mannose. GTP + D-Mannose 1-phosphate <=> Diphosphate + GDP-mannose (R00885, EC 2.7.7.13). Catalysed by mannose-1-phosphate guanylyltransferase: ROP_63710.

GDP-L-Fuc biosynthesis, GDP-Man => GDP-L-Fuc (module M01016, complete in this genome):
(1) GDP-mannose => GDP-4-dehydro-6-deoxy-D-mannose. GDP-mannose <=> GDP-4-dehydro-6-deoxy-D-mannose + H2O (R00888, EC 4.2.1.47). Catalysed by GDPmannose 4,6-dehydratase: gmd (ROP_pKNR-00800).
(2) GDP-4-dehydro-6-deoxy-D-mannose => GDP-L-fucose. GDP-L-fucose + NADP+ <=> GDP-4-dehydro-6-deoxy-D-mannose + NADPH + H+ (R05692, EC 1.1.1.271). Catalysed by GDP-L-fucose synthase: fcl (ROP_pKNR-00790).

Further reactions:
  D-Fructose => D-Fructose 6-phosphate. ATP + D-Fructose <=> ADP + D-Fructose 6-phosphate (R00760, EC 2.7.1.4). Catalysed by fructokinase: ROP_25070.
  D-Fructose 6-phosphate => D-Fructose 1,6-bisphosphate. ATP + D-Fructose 6-phosphate <=> ADP + D-Fructose 1,6-bisphosphate (R00756, EC 2.7.1.11). Catalysed by ATP-dependent phosphofructokinase / diphosphate-dependent phosphofructokinase: ROP_65320.
  D-Fructose 1,6-bisphosphate => D-Fructose 6-phosphate. D-Fructose 1,6-bisphosphate + H2O <=> D-Fructose 6-phosphate + Orthophosphate (R00762, EC 3.1.3.11). Catalysed by fructose-1,6-bisphosphatase II: fbp (ROP_59270).
  D-Fructose 6-phosphate <=> D-Fructose 1,6-bisphosphate. Diphosphate + D-Fructose 6-phosphate <=> Orthophosphate + D-Fructose 1,6-bisphosphate (R00764, EC 2.7.1.90). Catalysed by ATP-dependent phosphofructokinase / diphosphate-dependent phosphofructokinase: ROP_65320.
  D-Fructose 1,6-bisphosphate <=> D-Glyceraldehyde 3-phosphate. D-Fructose 1,6-bisphosphate <=> Glycerone phosphate + D-Glyceraldehyde 3-phosphate (R01068, EC 4.1.2.13). Catalysed by fructose-bisphosphate aldolase, class II: fbaA (ROP_56110), ROP_29620.
  D-Glyceraldehyde 3-phosphate <=> Glycerone phosphate (R01015, EC 5.3.1.1). Catalysed by triosephosphate isomerase (TIM): tpiA (ROP_69600).
  D-Fructose 1-phosphate <=> Glycerone phosphate + D-Glyceraldehyde (R02568, EC 4.1.2.13). Catalysed by fructose-bisphosphate aldolase, class II: fbaA, ROP_29620.
  D-Glyceraldehyde => D-Glyceraldehyde 3-phosphate. ATP + D-Glyceraldehyde <=> ADP + D-Glyceraldehyde 3-phosphate (R01059, EC 2.7.1.28). Catalysed by triose/dihydroxyacetone kinase / FAD-AMP lyase (cyclizing): dak (ROP_15290).
  D-Fructose 1-phosphate => D-Fructose 1,6-bisphosphate. ATP + D-Fructose 1-phosphate <=> ADP + D-Fructose 1,6-bisphosphate (R13203, EC 2.7.1.56). Catalysed by 1-phosphofructokinase: fruK (ROP_67690).
  D-Fructose => D-Fructose 1-phosphate. Protein N(pi)-phospho-L-histidine + D-Fructose <=> Protein histidine + D-Fructose 1-phosphate (R03232, EC 2.7.1.202). Catalysed by fructose PTS system EIIBC or EIIC component: ROP_67680.
  GDP-mannose => GDP-D-mannuronate. GDP-mannose + H2O + 2 NAD+ <=> GDP-D-mannuronate + 2 NADH + 2 H+ (R00880, EC 1.1.1.132). Catalysed by GDP-mannose 6-dehydrogenase: algD (ROP_57960).
  1,4-beta-D-Mannan => D-Mannose. 1,4-beta-D-Mannan + (n-1) H2O <=> n D-Mannose (R01332, EC 3.2.1.78). Catalysed by mannan endo-1,4-beta-mannosidase: ROP_54670, ROP_25950.
  2-Dehydro-3-deoxy-L-rhamnonate => 2,4-Diketo-3-deoxy-L-fuconate. 2-Dehydro-3-deoxy-L-rhamnonate + NAD+ <=> 2,4-Diketo-3-deoxy-L-fuconate + NADH + H+ (R11339, EC 1.1.1.401). Catalysed by 2-dehydro-3-deoxy-L-rhamnonate dehydrogenase (NAD+): ROP_15410.
  2,4-Diketo-3-deoxy-L-fuconate => (S)-Lactate. 2,4-Diketo-3-deoxy-L-fuconate + H2O <=> (S)-Lactate + Pyruvate (R10691, EC 3.7.1.26). Catalysed by 2,4-didehydro-3-deoxy-L-rhamnonate hydrolase: ROP_27320.
  D-Sorbitol <=> D-Fructose. D-Sorbitol + NAD+ <=> D-Fructose + NADH + H+ (R00875, EC 1.1.1.14). Catalysed by L-iditol 2-dehydrogenase: ROP_25050.
  D-Allose 6-phosphate <=> D-Allulose 6-phosphate (R09030, EC 5.3.1.6). Catalysed by ribose 5-phosphate isomerase B: rpiB (ROP_10920).
  L-Fucose => L-Fucono-1,5-lactone. L-Fucose + NAD+ <=> L-Fucono-1,5-lactone + NADH + H+ (R08926, EC 1.1.1.122). Catalysed by D-threo-aldose 1-dehydrogenase: ROP_21180.
  Mannitol <=> D-Fructose. Mannitol + NAD+ <=> D-Fructose + NADH + H+ (R00868, EC 1.1.1.67). Catalysed by mannitol 2-dehydrogenase: ROP_25060.

Compounds on the reference map, across all species:
D-Fructose 6-phosphate; D-Fructose; GDP-mannose; Glycerone phosphate; D-Glyceraldehyde 3-phosphate; D-Mannose; (S)-Lactate; L-Sorbose; alpha-D-Glucose; D-Mannose 6-phosphate; GDP-L-fucose; D-Fructose 1,6-bisphosphate; Mannitol; (S)-Lactaldehyde; Mannan; L-Rhamnose; D-Glyceraldehyde; D-Mannose 1-phosphate; D-Mannitol 1-phosphate; beta-D-Fructose 2,6-bisphosphate; D-Sorbitol; L-Rhamnulose; GDP-D-mannuronate; L-Fucose; D-Fructose 1-phosphate; Sorbitol 6-phosphate; L-Fuculose 1-phosphate; L-Rhamnulose 1-phosphate; GDP-4-dehydro-6-deoxy-D-mannose; Fructan; D-Allose; L-Fuconate; L-Fuculose; (Alginate)n; L-Rhamnonate; L-Rhamnofuranose; 1,4-beta-D-Mannan; Sorbose 1-phosphate; D-Allose 6-phosphate; GDP-6-deoxy-D-talose; L-Fucose 1-phosphate; L-Rhamnono-1,4-lactone; GDP-6-deoxy-D-mannose; beta-D-Fructose 2-phosphate; 2-Dehydro-3-deoxy-L-fuconate; 2-Dehydro-3-deoxy-L-rhamnonate; (beta-D-Mannuronate)n; Oligouronide with 4-deoxy-alpha-L-erythro-hex-4-enopyranuronosyl group; ADP-mannose; 2-(alpha-D-Mannosyl)-3-phosphoglycerate; 2-O-(alpha-D-Mannosyl)-D-glycerate; L-Fucono-1,5-lactone; D-Allulose 6-phosphate; 2,4-Diketo-3-deoxy-L-fuconate; beta-L-Fucopyranose

Modules complete in this genome:
  GDP-L-Fuc biosynthesis, GDP-Man => GDP-L-Fuc (M01016)
  GDP-Man biosynthesis, Fru-6P => GDP-Man (M01000)

Related pathways:
  Glycolysis / Gluconeogenesis; Galactose metabolism; Ascorbate and aldarate metabolism; Amino sugar and nucleotide sugar metabolism; Pyruvate metabolism
